AGORA 1.03 Moraxella catarrhalis RH4, a genome-scale metabolic model of Moraxella catarrhalis RH4: subsystems with one or two reactions

- 4-hydroxybenzoate + H+ ⇌ CO2 + Phenol in the cytosol. 4 hydroxybenzoate carboxy lyase phenol forming, encoded by g.3162.peg.101.
Subsystem: Aminobenzoate degradation

- 2-Carboxy-2,5-dihydro-5-oxofuran-2-acetate + H+ → 5-Oxo-4,5-dihydrofuran-2-acetate + CO2 in the cytosol. 4-carboxymuconolactone decarboxylase (EC 4.1.1.44), encoded by g.3162.peg.1310.
Subsystem: Benzoate degradation

- hydroxymethylglutathione + NAD+ ⇌ S-formylglutathionate(1-) + H+ + NADH in the cytosol. formaldehyde dehydrogenase (EC 1.1.1, 1.1.1.284), encoded by g.3162.peg.1407.
- S-(hydroxymethyl)glutathione(1-) + NADP+ ⇌ S-formylglutathionate(1-) + H+ + NADPH in the cytosol. S-(hydroxymethyl)glutathione:NADP+ oxidoreductase, encoded by g.3162.peg.1407.
Subsystem: Methane metabolism

- dTTP + D-Glucose 1-phosphate + H+ → dTDP-glucose(2-) + Diphosphate in the cytosol. Glucose-1-Phosphate Thymidylyltransferase (EC 2.7.7.24), encoded by g.3162.peg.953.
- dTDP-glucose(2-) → dTDP-4-dehydro-6-deoxy-alpha-D-glucose(2-) + H2O in the cytosol. DTDPglucose 4, 6-Dehydratase (EC 4.2.1.46), encoded by unknown gene.
Subsystem: Nucleotide sugar metabolism

- L-Glutamyl-tRNA(Glu) + H+ + NADPH → L-Glutamate 1-semialdehyde + NADP+ + tRNA (Glu) in the cytosol. glutamyl-tRNA reductase (EC 1.2.1.70), encoded by g.3162.peg.598.
- ATP + L-glutamate(1-) + tRNA (Glu) → AMP + L-Glutamyl-tRNA(Glu) + Diphosphate in the cytosol. Glutamyl-tRNA synthetase (EC 6.1.1, 6.1.1.17, 6.1.1.24), encoded by g.3162.peg.511.
Subsystem: tRNA Charging

- CO2 + H2O ⇌ H+ + Bicarbonate in the cytosol. Carboxylic Acid Dissociation, encoded by g.3162.peg.683 or g.3162.peg.1433.
- Hydrogen peroxide + methanol → formaldehyde + 2 H2O in the cytosol. Peroxidase (Multiple Substrates) (EC 1.11.1.21, 1.11.1.6, 1.11.1.7), encoded by g.3162.peg.92.
Subsystem: Miscellaneous

- NADP+ + Protein dithiol ⇌ H+ + NADPH + Protein disulfide in the cytosol. NADPH protein-disulfide oxidoreductase, encoded by g.3162.peg.1415.
- H2O + Peptide-L-methionine + Oxidized thioredoxin ⇌ Peptide-L-methionine (R)-S-oxide + Reduced thioredoxin in the cytosol. Peptide-methionine thioredoxin-disulfide S-oxidoreductase, encoded by g.3162.peg.1430 or g.3162.peg.942.
Subsystem: Others

- NAD+ + All-trans-Retinol ⇌ H+ + NADH + All-trans-Retinal in the cytosol. Retinol Dehydrogenase (All-Trans) (EC 1.1.1.1, 1.1.1.105), encoded by g.3162.peg.1637.
Subsystem: Vitamin A metabolism

- choloyl-CoA(4-) + H2O → Cholate + CoA + H+ in the cytosol. Palmitoyl Coenzyme A Hydrolase, encoded by g.3162.peg.27.
- NAD+ + 5beta-cholestane-3alpha,7alpha,26-triol ⇌ H+ + NADH + 3alpha,7alpha-dihydroxy-5beta-cholestan-26-al in the cytosol. Alcohol Dehydrogenase Bile Acid Biosynthesis, encoded by g.3162.peg.1637.
Subsystem: Bile acid synthesis